Glutathione metabolism in Kocuria palustris PEL
Subsystem of AGORA 1.03 Kocuria palustris PEL, a genome-scale metabolic model of Kocuria palustris PEL. It holds 6 reactions and 8 genes.

1. Alanyl Aminopeptidase (Cys-Gly), EC 3.4.11.1, 3.4.11.2, 3.4.11.23
   L-cysteinylglycine + Water => L-cysteine + Glycine  (cytosol)
   Genes: (g.25806.CDS.410 or g.25806.CDS.1131) or g.25806.CDS.1046 or (g.25806.CDS.1992 or g.25806.CDS.2323)

2. 5-Oxoproline Amidohydrolase (ATP-Hydrolysing) (Ir)
   5-oxoprolinate + ATP + 2 Water => ADP + L-glutamate(1-) + proton + hydrogenphosphate  (cytosol)
   Genes: g.25806.CDS.1677

3. (5-Glutamyl)-peptide:amino-acid 5-glutamyltransferase
   L-3-Cyanoalanine + L-glutamate(1-) + proton <=> gamma-Glutamyl-beta-cyanoalanine + Water  (cytosol)
   Genes: g.25806.CDS.2416

4. (5-Glutamyl)-peptide:amino-acid 5-glutamyltransferase
   L-3-Cyanoalanine + L-glutamate(1-) + 2 proton => gamma-Glutamyl-3-aminopropiononitrile + carbon dioxide + Water  (cytosol)
   Genes: g.25806.CDS.2416

5. Gamma-glutamyltransferase
   L-cysteinylglycine + L-glutamate(1-) => Reduced glutathione + Water  (cytosol)
   Genes: g.25806.CDS.2416

6. Glutathione Peroxidase
   2 Reduced glutathione + Hydrogen peroxide => Oxidized glutathione + 2 Water  (cytosol)
   Genes: g.25806.CDS.2505 or g.25806.CDS.2505